Taurine and hypotaurine metabolism in Gluconacetobacter diazotrophicus PA1 5
Subsystem of KBase model GCF_000021325.1, a genome-scale metabolic model of Gluconacetobacter diazotrophicus PA1 5. It holds 3 reactions and 3 genes.
The model file names no subsystems; reactions are grouped by the subsystem or pathway that their identifiers have in BiGG, VMH, KEGG or MetaCyc, so a group may be only a fragment of its pathway.

- ATP + Acetate <-> ADP + Acetylphosphate in the cytosol. ATP:acetate phosphotransferase (EC 2.7.2.1, 2.7.2.15), encoded by GDIA_RS09175.
- Phosphate + Acetyl-CoA <-> CoA + Acetylphosphate in the cytosol. acetyl-CoA:phosphate acetyltransferase (EC 2.3.1.8), encoded by GDIA_RS01945.
- O2 + 2-Oxoglutarate + Taurine -> CO2 + Succinate + Sulfite + Aminoacetaldehyde in the cytosol. Taurine, 2-oxoglutarate:O2 oxidoreductase (sulfite-forming) (EC 1.14.11.17), encoded by GDIA_RS14645.

Genes: GDIA_RS09175, GDIA_RS01945, GDIA_RS14645